Organism: Trabulsiella guamensis ATCC 49490
Category: Metabolite Pathway / Metabolic
Propagated by homology from SMP0002119

Description:
Lipoate is an essential cofactor for key enzymes of oxidative metabolism. Mechanism of lipoate biosynthesis is similar to biotin biosynthesis. Octanoyltransferase facilitates the tranfer of octanoate moiety from octanoate-ACP to particular lysyl residues in lipoate-dependent enzymes. This process regenerates the acyl-carrier in the process, and create an octanylated domains in lipoate-dependent enzymes. Lipoyl synthase combines with S-adenosyl-L-methionine to generate an active lipoylated domain by converting the octanoyl side chain to an active lipoyl. Lipoyl synthase also split S-Adenosyl methionine (AdoMet) into 5'-deoxyadenosyl radical (later becomes 5'-deoxyadenosine by abstracting a hydrogen from a C-H bond) and L-methionine. L-methionine will undergo S-Adenosyl-L-Methionine Biosynthesis.

Pathway: Lipoate Biosynthesis and Incorporation I (SMP0315141, PW320804)